Metabolic pathways - Janthinobacterium sp. B9-8 (part 3 of 7)
KEGG pathway jab01100
Organism: Janthinobacterium sp. B9-8 (Prokaryotes > Bacteria > Betaproteobacteria > Janthinobacterium)
Derived from the reference map by orthology, which does not show that the pathway is active here.

[Arginine succinyltransferase pathway, arginine => glutamate (module M00879, complete in this genome)]
1) L-Arginine <=> N2-Succinyl-L-arginine. Succinyl-CoA + L-Arginine <=> CoA + N2-Succinyl-L-arginine (R00832, EC 2.3.1.109). Catalysed by arginine N-succinyltransferase: VN23_01690, VN23_01695, VN23_05110.
2) N2-Succinyl-L-arginine <=> N2-Succinyl-L-ornithine. N2-Succinyl-L-arginine + 2 H2O <=> N2-Succinyl-L-ornithine + CO2 + 2 Ammonia (R04189, EC 3.5.3.23). Catalysed by succinylarginine dihydrolase: VN23_05120.
3) N2-Succinyl-L-ornithine <=> N-Succinyl-L-glutamate 5-semialdehyde. N2-Succinyl-L-ornithine + 2-Oxoglutarate <=> N-Succinyl-L-glutamate 5-semialdehyde + L-Glutamate (R04217, EC 2.6.1.81). Catalysed by succinylornithine aminotransferase: VN23_01700, VN23_07890.
4) N-Succinyl-L-glutamate 5-semialdehyde <=> N-Succinyl-L-glutamate. N-Succinyl-L-glutamate 5-semialdehyde + NAD+ + H2O <=> N-Succinyl-L-glutamate + NADH + H+ (R05049, EC 1.2.1.71). Catalysed by succinylglutamic semialdehyde dehydrogenase: astD (VN23_01685), astD (VN23_05115).
5) N-Succinyl-L-glutamate <=> L-Glutamate. N-Succinyl-L-glutamate + H2O <=> L-Glutamate + Succinate (R00411, EC 3.5.1.96). Catalysed by succinylglutamate desuccinylase: VN23_01665, VN23_05125.

[Molybdenum cofactor biosynthesis, GTP => molybdenum cofactor (module M00880, complete in this genome)]
1) GTP <=> (8S)-3',8-Cyclo-7,8-dihydroguanosine 5'-triphosphate. GTP + S-Adenosyl-L-methionine + Reduced acceptor <=> (8S)-3',8-Cyclo-7,8-dihydroguanosine 5'-triphosphate + 5'-Deoxyadenosine + L-Methionine + Acceptor (R09394, EC 4.1.99.22). Catalysed by GTP 3',8-cyclase: VN23_08025.
2) (8S)-3',8-Cyclo-7,8-dihydroguanosine 5'-triphosphate <=> Precursor Z. (8S)-3',8-Cyclo-7,8-dihydroguanosine 5'-triphosphate + H2O <=> Precursor Z + Diphosphate (R11372, EC 4.6.1.17). Catalysed by cyclic pyranopterin monophosphate synthase: moaC (VN23_18230).
3) Precursor Z <=> Molybdopterin. Precursor Z + 2 Thiocarboxy-[sulfur-carrier protein] <=> Molybdopterin + 2 Sulfur-carrier protein (R09395, EC 2.8.1.12). Catalysed by molybdopterin synthase catalytic subunit: VN23_18225.
4) Molybdopterin <=> Adenylated molybdopterin. ATP + Molybdopterin <=> Diphosphate + Adenylated molybdopterin (R09726, EC 2.7.7.75). Catalysed by molybdopterin adenylyltransferase: mogA (VN23_05655).
5) Adenylated molybdopterin <=> Molybdoenzyme molybdenum cofactor. Adenylated molybdopterin + Molybdate <=> Molybdoenzyme molybdenum cofactor + AMP + H2O (R09735, EC 2.10.1.1). Catalysed by molybdopterin molybdotransferase: VN23_18210.

[Methionine degradation (module M00035, complete in this genome)]
1) L-Methionine <=> S-Adenosyl-L-methionine. Orthophosphate + Diphosphate + S-Adenosyl-L-methionine <=> ATP + L-Methionine + H2O (R00177, EC 2.5.1.6). Catalysed by S-adenosylmethionine synthetase: VN23_19935.
2) S-Adenosyl-L-methionine <=> S-Adenosyl-L-homocysteine. S-Adenosyl-L-methionine + DNA cytosine <=> S-Adenosyl-L-homocysteine + 5-Methylcytosine in DNA (R04858, EC 2.1.1.37). Catalysed by DNA (cytosine-5)-methyltransferase 1: VN23_09280, VN23_13840.
3) S-Adenosyl-L-homocysteine <=> L-Homocysteine. S-Adenosyl-L-homocysteine + H2O <=> Adenosine + L-Homocysteine (R00192, EC 3.13.2.1). Catalysed by adenosylhomocysteinase: VN23_20095.
4) L-Serine + L-Homocysteine <=> L-Cystathionine. L-Serine + L-Homocysteine <=> L-Cystathionine + H2O (R01290, EC 4.2.1.22). Catalysed by cystathionine beta-synthase: VN23_11255.

[Adenine ribonucleotide biosynthesis, IMP => ADP,ATP (module M00049, complete in this genome)]
1) IMP <=> N6-(1,2-Dicarboxyethyl)-AMP. GTP + IMP + L-Aspartate <=> GDP + Orthophosphate + N6-(1,2-Dicarboxyethyl)-AMP (R01135, EC 6.3.4.4). Catalysed by adenylosuccinate synthase: VN23_04680.
2) N6-(1,2-Dicarboxyethyl)-AMP <=> AMP. N6-(1,2-Dicarboxyethyl)-AMP <=> Fumarate + AMP (R01083, EC 4.3.2.2). Catalysed by adenylosuccinate lyase: VN23_13225.
3) AMP <=> ADP. ATP + AMP <=> 2 ADP (R00127, EC 2.7.4.3). Catalysed by adenylate kinase: VN23_10265.
4) ADP <=> ATP. ATP + NDP <=> ADP + Nucleoside triphosphate (R00331, EC 2.7.4.6). Catalysed by nucleoside-diphosphate kinase: VN23_04605.

[CMP-KDO biosynthesis, ribulose-5P => CMP-KDO (module M00063, complete in this genome)]
1) D-Ribulose 5-phosphate <=> D-Arabinose 5-phosphate. D-Arabinose 5-phosphate <=> D-Ribulose 5-phosphate (R01530, EC 5.3.1.13). Catalysed by arabinose-5-phosphate isomerase: VN23_18045, VN23_18690.
2) D-Arabinose 5-phosphate <=> 3-Deoxy-D-manno-octulosonate 8-phosphate. 3-Deoxy-D-manno-octulosonate 8-phosphate + Orthophosphate <=> Phosphoenolpyruvate + D-Arabinose 5-phosphate + H2O (R03254, EC 2.5.1.55). Catalysed by 2-dehydro-3-deoxyphosphooctonate aldolase (KDO 8-P synthase): VN23_06650, VN23_18060.
3) 3-Deoxy-D-manno-octulosonate 8-phosphate <=> 3-Deoxy-D-manno-octulosonate. 3-Deoxy-D-manno-octulosonate 8-phosphate + H2O <=> 3-Deoxy-D-manno-octulosonate + Orthophosphate (R03350, EC 3.1.3.45). Catalysed by 3-deoxy-D-manno-octulosonate 8-phosphate phosphatase (KDO 8-P phosphatase): VN23_18050, VN23_18695.
4) 3-Deoxy-D-manno-octulosonate <=> CMP-3-deoxy-D-manno-octulosonate. CTP + 3-Deoxy-D-manno-octulosonate <=> Diphosphate + CMP-3-deoxy-D-manno-octulosonate (R03351, EC 2.7.7.38). Catalysed by 3-deoxy-manno-octulosonate cytidylyltransferase (CMP-KDO synthetase): VN23_10270.

[Histidine degradation, histidine => N-formiminoglutamate => glutamate (module M00045, complete in this genome)]
1) L-Histidine <=> Urocanate. L-Histidine <=> Urocanate + Ammonia (R01168, EC 4.3.1.3). Catalysed by histidine ammonia-lyase: VN23_02765, VN23_07135.
2) Urocanate <=> 4-Imidazolone-5-propanoate. 4-Imidazolone-5-propanoate <=> Urocanate + H2O (R02914, EC 4.2.1.49). Catalysed by urocanate hydratase: VN23_02770.
3) 4-Imidazolone-5-propanoate <=> N-Formimino-L-glutamate. 4-Imidazolone-5-propanoate + H2O <=> N-Formimino-L-glutamate (R02288, EC 3.5.2.7). Catalysed by imidazolonepropionase: VN23_02780.
4) N-Formimino-L-glutamate <=> N-Formyl-L-glutamate. Reaction R02286. No gene is listed for this step.
5) N-Formyl-L-glutamate <=> L-Glutamate. Reaction R00525. No gene is listed for this step.
  Alternative to steps 4-5: N-Formimino-L-glutamate <=> L-Glutamate. N-Formimino-L-glutamate + H2O <=> L-Glutamate + Formamide (R02285, EC 3.5.3.8). Catalysed by formiminoglutamase: VN23_02775.

[Entner-Doudoroff pathway, glucose-6P => glyceraldehyde-3P + pyruvate (module M00008, complete in this genome)]
1) beta-D-Glucose 6-phosphate <=> D-Glucono-1,5-lactone 6-phosphate. Reaction R02736 (VN23_00850), as in step 1 of module M00004.
2) D-Glucono-1,5-lactone 6-phosphate <=> 6-Phospho-D-gluconate. Reaction R02035 (VN23_00845), as in step 2 of module M00004.
3) 6-Phospho-D-gluconate <=> 2-Dehydro-3-deoxy-6-phospho-D-gluconate. 6-Phospho-D-gluconate <=> 2-Dehydro-3-deoxy-6-phospho-D-gluconate + H2O (R02036, EC 4.2.1.12). Catalysed by phosphogluconate dehydratase: VN23_00855.
4) 2-Dehydro-3-deoxy-6-phospho-D-gluconate <=> D-Glyceraldehyde 3-phosphate + Pyruvate (R05605, EC 4.1.2.14). Catalysed by 2-dehydro-3-deoxyphosphogluconate aldolase / (4S)-4-hydroxy-2-oxoglutarate aldolase: VN23_00860.

[Glycine cleavage system (module M00621, complete in this genome)]
1) Glycine + Lipoylprotein <=> [Protein]-S8-aminomethyldihydrolipoyllysine + CO2 (R03425, EC 1.4.4.2). Catalysed by glycine cleavage system P protein (glycine dehydrogenase): VN23_02910.
2) [Protein]-S8-aminomethyldihydrolipoyllysine + Tetrahydrofolate <=> Dihydrolipoylprotein + 5,10-Methylenetetrahydrofolate + Ammonia (R04125, EC 2.1.2.10). Catalysed by glycine cleavage system T protein (aminomethyltransferase): VN23_02920.
3) Dihydrolipoylprotein <=> Lipoylprotein. Dihydrolipoylprotein + NAD+ <=> Lipoylprotein + NADH + H+ (R03815, EC 1.8.1.4). Catalysed by dihydrolipoyl dehydrogenase: VN23_00820, VN23_10055.
4) From the substrate of step 2: Glycine + Tetrahydrofolate <=> Ammonia + 5,10-Methylenetetrahydrofolate. Glycine + Tetrahydrofolate + NAD+ <=> 5,10-Methylenetetrahydrofolate + Ammonia + CO2 + NADH + H+ (R01221, EC 1.4.1.27). Catalysed by glycine cleavage system P protein (glycine dehydrogenase): VN23_02910; dihydrolipoyl dehydrogenase: VN23_00820, VN23_10055; glycine cleavage system T protein (aminomethyltransferase): VN23_02920; glycine cleavage system H protein: VN23_02915.

[Leucine biosynthesis, 2-oxoisovalerate => 2-oxoisocaproate (module M00432, complete in this genome)]
1) 3-Methyl-2-oxobutanoic acid + Acetyl-CoA <=> alpha-Isopropylmalate. alpha-Isopropylmalate + CoA <=> Acetyl-CoA + 3-Methyl-2-oxobutanoic acid + H2O (R01213, EC 2.3.3.13). Catalysed by 2-isopropylmalate synthase: VN23_19275.
2) alpha-Isopropylmalate => (2R,3S)-3-Isopropylmalate. alpha-Isopropylmalate <=> 2-Isopropylmaleate + H2O (R03968, EC 4.2.1.33). Catalysed by 3-isopropylmalate/(R)-2-methylmalate dehydratase large subunit: VN23_08590; 3-isopropylmalate/(R)-2-methylmalate dehydratase small subunit: VN23_08580. Then: (2R,3S)-3-Isopropylmalate <=> 2-Isopropylmaleate + H2O (R04001, EC 4.2.1.33). Catalysed by 3-isopropylmalate/(R)-2-methylmalate dehydratase large subunit: VN23_08590; 3-isopropylmalate/(R)-2-methylmalate dehydratase small subunit: VN23_08580.
3) (2R,3S)-3-Isopropylmalate <=> 4-Methyl-2-oxopentanoate. (2R,3S)-3-Isopropylmalate + NAD+ <=> (2S)-2-Isopropyl-3-oxosuccinate + NADH + H+ (R04426, EC 1.1.1.85). Catalysed by 3-isopropylmalate dehydrogenase: VN23_03885. Then: 4-Methyl-2-oxopentanoate + CO2 <=> (2S)-2-Isopropyl-3-oxosuccinate (R01652). Non-enzymatic.

[Fatty acid biosynthesis, initiation (module M00082, complete in this genome)]
1) Acetyl-CoA <=> Malonyl-CoA. ATP + Acetyl-CoA + HCO3- <=> ADP + Orthophosphate + Malonyl-CoA (R00742, EC 6.4.1.2). Catalysed by acetyl-CoA carboxylase, biotin carboxylase subunit: VN23_01320; acetyl-CoA carboxylase carboxyl transferase subunit alpha: VN23_08510; acetyl-CoA carboxylase carboxyl transferase subunit beta: VN23_06810; acetyl-CoA carboxylase biotin carboxyl carrier protein: VN23_01325.
2) Malonyl-CoA <=> Malonyl-[acyl-carrier protein]. Malonyl-CoA + Acyl-carrier protein <=> CoA + Malonyl-[acyl-carrier protein] (R01626, EC 2.3.1.39). Catalysed by [acyl-carrier-protein] S-malonyltransferase: VN23_14920.
3) From the substrate of step 1: Acetyl-CoA <=> Acetyl-[acyl-carrier protein]. Reaction R01624. No gene is listed for this step.
4) Acetyl-[acyl-carrier protein] + Malonyl-[acyl-carrier protein] <=> Acetoacetyl-[acp]. Reaction R04355 (VN23_07170, VN23_07185, VN23_14905), as in step 1 of module M00083.
  Alternative to steps 3-4: Acetyl-CoA + Malonyl-[acyl-carrier protein] <=> Acetoacetyl-[acp]. Acetyl-CoA + Malonyl-[acyl-carrier protein] <=> Acetoacetyl-[acp] + CoA + CO2 (R10707, EC 2.3.1.180). Catalysed by 3-oxoacyl-[acyl-carrier-protein] synthase III: VN23_04990, VN23_14925.

[dTDP-L-Rha biosynthesis, Glc-1P => dTDP-L-Rha (module M00793, complete in this genome)]
1) D-Glucose 1-phosphate <=> dTDP-glucose. dTTP + D-Glucose 1-phosphate <=> Diphosphate + dTDP-glucose (R02328, EC 2.7.7.24). Catalysed by glucose-1-phosphate thymidylyltransferase: VN23_20220.
2) dTDP-glucose <=> dTDP-4-oxo-6-deoxy-D-glucose. dTDP-glucose <=> dTDP-4-oxo-6-deoxy-D-glucose + H2O (R06513, EC 4.2.1.46). Catalysed by dTDP-glucose 4,6-dehydratase: VN23_20210, VN23_20245.
3) dTDP-4-oxo-6-deoxy-D-glucose <=> dTDP-4-dehydro-beta-L-rhamnose (R06514, EC 5.1.3.13). Catalysed by dTDP-4-dehydrorhamnose 3,5-epimerase: VN23_20225.
4) dTDP-4-dehydro-beta-L-rhamnose <=> dTDP-L-rhamnose. dTDP-L-rhamnose + NADP+ <=> dTDP-4-dehydro-beta-L-rhamnose + NADPH + H+ (R02777, EC 1.1.1.133). Catalysed by dTDP-4-dehydrorhamnose reductase: VN23_20215.

[Glycogen biosynthesis, glucose-1P => glycogen/starch (module M00854, complete in this genome)]
1) D-Glucose 1-phosphate <=> UDP-glucose. UTP + D-Glucose 1-phosphate <=> Diphosphate + UDP-glucose (R00289, EC 2.7.7.9). Catalysed by UTP--glucose-1-phosphate uridylyltransferase: VN23_03220.
2) UDP-glucose <=> Amylose. Reaction R00292. No gene is listed for this step.
3) From the substrate of step 1: D-Glucose 1-phosphate <=> ADP-glucose. ATP + D-Glucose 1-phosphate <=> Diphosphate + ADP-glucose (R00948, EC 2.7.7.27). Catalysed by glucose-1-phosphate adenylyltransferase: glgC (VN23_10525).
4) ADP-glucose <=> Amylose. ADP-glucose + Amylose <=> ADP + Amylose (R02421, EC 2.4.1.21). Catalysed by starch synthase: VN23_10520.
5) Amylose <=> Starch (R02110, EC 2.4.1.18). Catalysed by 1,4-alpha-glucan branching enzyme: VN23_11320.

[Lipoic acid biosynthesis, plants and bacteria, octanoyl-ACP => dihydrolipoyl-E2/H (module M00881, complete in this genome)]
1) Octanoyl-[acp] <=> [Lipoyl-carrier protein E2]-N6-octanoyl-L-lysine. Octanoyl-[acp] + Lipoyl-carrier protein E2 <=> [Lipoyl-carrier protein E2]-N6-octanoyl-L-lysine + Acyl-carrier protein (R12427, EC 2.3.1.181). Catalysed by lipoyl(octanoyl) transferase: VN23_00110.
2) [Lipoyl-carrier protein E2]-N6-octanoyl-L-lysine <=> Enzyme N6-(dihydrolipoyl)lysine. [Lipoyl-carrier protein E2]-N6-octanoyl-L-lysine + [Fe-S] cluster scaffold protein carrying a [4Fe-4S]2+ cluster + 2 S-Adenosyl-L-methionine + 2 Reduced [2Fe-2S] ferredoxin + 8 H+ <=> Enzyme N6-(dihydrolipoyl)lysine + [Fe-S] cluster scaffold protein + 2 Hydrogen sulfide + 4 Fe2+ + 2 L-Methionine + 2 5'-Deoxyadenosine + 2 Oxidized [2Fe-2S] ferredoxin (R12423, EC 2.8.1.8). Catalysed by lipoyl synthase: VN23_00115.
3) From the substrate of step 1: Octanoyl-[acp] <=> [Glycine cleavage system H]-N6-octanoyl-L-lysine. Octanoyl-[acp] + Glycine cleavage system H <=> [Glycine cleavage system H]-N6-octanoyl-L-lysine + Acyl-carrier protein (R12428, EC 2.3.1.181). Catalysed by lipoyl(octanoyl) transferase: VN23_00110.
4) [Glycine cleavage system H]-N6-octanoyl-L-lysine <=> Dihydrolipoylprotein. [Glycine cleavage system H]-N6-octanoyl-L-lysine + [Fe-S] cluster scaffold protein carrying a [4Fe-4S]2+ cluster + 2 S-Adenosyl-L-methionine + 2 Reduced [2Fe-2S] ferredoxin + 8 H+ <=> Dihydrolipoylprotein + [Fe-S] cluster scaffold protein + 2 Hydrogen sulfide + 4 Fe2+ + 2 L-Methionine + 2 5'-Deoxyadenosine + 2 Oxidized [2Fe-2S] ferredoxin (R12424, EC 2.8.1.8). Catalysed by lipoyl synthase: VN23_00115.

[Thiamine salvage pathway, HMP/HET => TMP (module M00899, complete in this genome)]
1) 5-(2-Hydroxyethyl)-4-methylthiazole <=> 4-Methyl-5-(2-phosphooxyethyl)thiazole. ATP + 5-(2-Hydroxyethyl)-4-methylthiazole <=> ADP + 4-Methyl-5-(2-phosphooxyethyl)thiazole (R04448, EC 2.7.1.50). Catalysed by hydroxyethylthiazole kinase: VN23_07315.
2) New starting compound: 4-Amino-5-hydroxymethyl-2-methylpyrimidine <=> 4-Amino-2-methyl-5-(phosphooxymethyl)pyrimidine. ATP + 4-Amino-5-hydroxymethyl-2-methylpyrimidine <=> ADP + 4-Amino-2-methyl-5-(phosphooxymethyl)pyrimidine (R03471, EC 2.7.1.49). Catalysed by hydroxymethylpyrimidine/phosphomethylpyrimidine kinase: VN23_07305, VN23_17820.
3) 4-Amino-2-methyl-5-(phosphooxymethyl)pyrimidine <=> 4-Amino-5-hydroxymethyl-2-methylpyrimidine diphosphate. ATP + 4-Amino-2-methyl-5-(phosphooxymethyl)pyrimidine <=> ADP + 4-Amino-5-hydroxymethyl-2-methylpyrimidine diphosphate (R04509, EC 2.7.4.7). Catalysed by hydroxymethylpyrimidine/phosphomethylpyrimidine kinase: VN23_07305, VN23_17820.
4) 4-Amino-5-hydroxymethyl-2-methylpyrimidine diphosphate + 4-Methyl-5-(2-phosphooxyethyl)thiazole <=> Thiamin monophosphate. 4-Amino-5-hydroxymethyl-2-methylpyrimidine diphosphate + 4-Methyl-5-(2-phosphooxyethyl)thiazole <=> Diphosphate + Thiamin monophosphate (R03223, EC 2.5.1.3). Catalysed by thiamine-phosphate pyrophosphorylase: VN23_07310.

[UDP-MurNAc biosynthesis, anhMurNAc => UDP-MurNAc (module M00996, complete in this genome)]
1) 1,6-Anhydro-N-acetyl-beta-muramate <=> N-Acetylmuramic acid 6-phosphate. ATP + 1,6-Anhydro-N-acetyl-beta-muramate + H2O <=> ADP + N-Acetylmuramic acid 6-phosphate (R12755, EC 2.7.1.170). Catalysed by anhydro-N-acetylmuramic acid kinase: VN23_04975.
2) N-Acetylmuramic acid 6-phosphate <=> N-Acetylmuramate. N-Acetylmuramic acid 6-phosphate + H2O <=> N-Acetylmuramate + Orthophosphate (R11785, EC 3.1.3.105). Catalysed by N-acetyl-D-muramate 6-phosphate phosphatase: VN23_12120.
3) N-Acetylmuramate <=> N-Acetylmuramic acid alpha-1-phosphate. N-Acetylmuramate + ATP <=> N-Acetylmuramic acid alpha-1-phosphate + ADP (R11024, EC 2.7.1.221). Catalysed by N-acetylmuramate 1-kinase: VN23_19735.
4) N-Acetylmuramic acid alpha-1-phosphate <=> UDP-N-acetylmuramate. N-Acetylmuramic acid alpha-1-phosphate + UTP <=> UDP-N-acetylmuramate + Diphosphate (R11025, EC 2.7.7.99). Catalysed by N-acetyl-alpha-D-muramate 1-phosphate uridylyltransferase: VN23_19740.

[Serine biosynthesis, glycerate-3P => serine (module M00020, complete in this genome)]
1) 3-Phospho-D-glycerate <=> 3-Phosphonooxypyruvate. 3-Phospho-D-glycerate + NAD+ <=> 3-Phosphonooxypyruvate + NADH + H+ (R01513, EC 1.1.1.95). Catalysed by D-3-phosphoglycerate dehydrogenase / 2-oxoglutarate reductase: VN23_02905.
2) 3-Phosphonooxypyruvate <=> O-Phospho-L-serine. O-Phospho-L-serine + 2-Oxoglutarate <=> 3-Phosphonooxypyruvate + L-Glutamate (R04173, EC 2.6.1.52). Catalysed by phosphoserine aminotransferase: VN23_04280.
3) O-Phospho-L-serine <=> L-Serine. O-Phospho-L-serine + H2O <=> L-Serine + Orthophosphate (R00582, EC 3.1.3.3). Catalysed by phosphoserine phosphatase: VN23_03730; phosphoserine / homoserine phosphotransferase: VN23_19055.

[Phenylalanine biosynthesis, chorismate => phenylpyruvate => phenylalanine (module M00024, complete in this genome)]
1) Chorismate <=> Prephenate (R01715, EC 5.4.99.5). Catalysed by chorismate mutase: VN23_06430; chorismate mutase / prephenate dehydratase: VN23_04285.
2) Prephenate <=> Phenylpyruvate. Prephenate <=> Phenylpyruvate + H2O + CO2 (R01373, EC 4.2.1.51). Catalysed by chorismate mutase / prephenate dehydratase: VN23_04285.
3) Phenylpyruvate <=> L-Phenylalanine. L-Phenylalanine + 2-Oxoglutarate <=> Phenylpyruvate + L-Glutamate (R00694, EC 2.6.1.57, 2.6.1.9). Catalysed by histidinol-phosphate aminotransferase: VN23_04295, VN23_11135; aromatic-amino-acid transaminase: VN23_15140.

[Proline biosynthesis, glutamate => proline (module M00015, complete in this genome)]
1) L-Glutamate <=> L-Glutamyl 5-phosphate. ATP + L-Glutamate <=> ADP + L-Glutamyl 5-phosphate (R00239, EC 2.7.2.11). Catalysed by glutamate 5-kinase: VN23_16040.
2) L-Glutamyl 5-phosphate <=> L-Glutamate 5-semialdehyde. L-Glutamate 5-semialdehyde + Orthophosphate + NADP+ <=> L-Glutamyl 5-phosphate + NADPH + H+ (R03313, EC 1.2.1.41). Catalysed by glutamate-5-semialdehyde dehydrogenase: VN23_19865.
3) L-Glutamate 5-semialdehyde <=> (S)-1-Pyrroline-5-carboxylate. L-Glutamate 5-semialdehyde <=> (S)-1-Pyrroline-5-carboxylate + H2O (R03314). Non-enzymatic.
4) (S)-1-Pyrroline-5-carboxylate <=> L-Proline. L-Proline + NADP+ <=> (S)-1-Pyrroline-5-carboxylate + NADPH + H+ (R01251, EC 1.5.1.2). Catalysed by pyrroline-5-carboxylate reductase: VN23_13675.

[Assimilatory nitrate reduction, nitrate => ammonia (module M00531, complete in this genome)]
1) Nitrate <=> Nitrite. Nitrite + Acceptor + H2O <=> Nitrate + Reduced acceptor (R00798, EC 1.7.99.-). Catalysed by assimilatory nitrate reductase catalytic subunit: VN23_14740; nitrate reductase (cytochrome): VN23_07975; nitrate reductase (cytochrome), electron transfer subunit: VN23_07970.
2) Nitrite <=> Ammonia. Ammonia + 3 NAD+ + 2 H2O <=> Nitrite + 3 NADH + 3 H+ (R00787, EC 1.7.1.4). Catalysed by nitrite reductase [NAD(P)H] small subunit: VN23_14745; nitrite reductase [NAD(P)H] large subunit: VN23_14750. Alternatively: Ammonia + 3 NADP+ + 2 H2O <=> Nitrite + 3 NADPH + 3 H+ (R00789, EC 1.7.1.4). Catalysed by nitrite reductase [NAD(P)H] small subunit: VN23_14745; nitrite reductase [NAD(P)H] large subunit: VN23_14750.

[Phosphatidylethanolamine (PE) biosynthesis, PA => PS => PE (module M00093, complete in this genome)]
1) Phosphatidate <=> CDP-diacylglycerol. CTP + Phosphatidate <=> Diphosphate + CDP-diacylglycerol (R01799, EC 2.7.7.41). Catalysed by phosphatidate cytidylyltransferase: VN23_05320, VN23_05935.
2) CDP-diacylglycerol <=> Phosphatidylserine. CDP-diacylglycerol + L-Serine <=> CMP + Phosphatidylserine (R01800, EC 2.7.8.8). Catalysed by CDP-diacylglycerol---serine O-phosphatidyltransferase: pssA (VN23_16385); CDP-diacylglycerol---serine O-phosphatidyltransferase: VN23_19280.
3) Phosphatidylserine <=> Phosphatidylethanolamine. Phosphatidylserine <=> Phosphatidylethanolamine + CO2 (R02055, EC 4.1.1.65). Catalysed by phosphatidylserine decarboxylase: VN23_19285.

[Arginine biosynthesis, ornithine => arginine (module M00844, complete in this genome)]
1) Carbamoyl phosphate + L-Ornithine <=> L-Citrulline. Carbamoyl phosphate + L-Ornithine <=> Orthophosphate + L-Citrulline (R01398, EC 2.1.3.3). Catalysed by ornithine carbamoyltransferase: VN23_09715, VN23_19080.
2) L-Citrulline + L-Aspartate <=> N-(L-Arginino)succinate. ATP + L-Citrulline + L-Aspartate <=> AMP + Diphosphate + N-(L-Arginino)succinate (R01954, EC 6.3.4.5). Catalysed by argininosuccinate synthase: VN23_09725.
3) N-(L-Arginino)succinate <=> L-Arginine + Fumarate. N-(L-Arginino)succinate <=> Fumarate + L-Arginine (R01086, EC 4.3.2.1). Catalysed by argininosuccinate lyase: VN23_17510.

[GDP-Man biosynthesis, Fru-6P => GDP-Man (module M01000, complete in this genome)]
1) D-Fructose 6-phosphate <=> D-Mannose 6-phosphate. D-Mannose 6-phosphate <=> D-Fructose 6-phosphate (R00772, EC 5.3.1.8). Catalysed by mannose-1-phosphate guanylyltransferase / mannose-6-phosphate isomerase: VN23_20545.
2) D-Mannose 6-phosphate <=> D-Mannose 1-phosphate (R01818, EC 5.4.2.8). Catalysed by phosphomannomutase: VN23_20555; phosphomannomutase / phosphoglucomutase: VN23_00900.
3) D-Mannose 1-phosphate <=> GDP-mannose. GTP + D-Mannose 1-phosphate <=> Diphosphate + GDP-mannose (R00885, EC 2.7.7.13). Catalysed by mannose-1-phosphate guanylyltransferase / mannose-6-phosphate isomerase: VN23_20545.

[Cysteine biosynthesis, serine => cysteine (module M00021, complete in this genome)]
1) L-Serine <=> O-Acetyl-L-serine. L-Serine + Acetyl-CoA <=> O-Acetyl-L-serine + CoA (R00586, EC 2.3.1.30). Catalysed by serine O-acetyltransferase: VN23_11325.
2) O-Acetyl-L-serine + Hydrogen sulfide <=> L-Cysteine. O-Acetyl-L-serine + Hydrogen sulfide <=> L-Cysteine + Acetate (R00897, EC 2.5.1.47). Catalysed by cysteine synthase: VN23_13215, VN23_15955.

[Glutathione biosynthesis, glutamate => glutathione (module M00118, complete in this genome)]
1) L-Glutamate <=> gamma-L-Glutamyl-L-cysteine. ATP + L-Glutamate + L-Cysteine <=> ADP + Orthophosphate + gamma-L-Glutamyl-L-cysteine (R00894, EC 6.3.2.2). Catalysed by glutamate---cysteine ligase: VN23_19975; glutamate---cysteine ligase / carboxylate-amine ligase: VN23_05175.
2) gamma-L-Glutamyl-L-cysteine <=> Glutathione. ATP + gamma-L-Glutamyl-L-cysteine + Glycine <=> ADP + Orthophosphate + Glutathione (R00497, EC 6.3.2.3). Catalysed by glutathione synthase: VN23_19970.

[Phosphate acetyltransferase-acetate kinase pathway, acetyl-CoA => acetate (module M00579, complete in this genome)]
1) Acetyl-CoA <=> Acetyl phosphate. Acetyl-CoA + Orthophosphate <=> CoA + Acetyl phosphate (R00230, EC 2.3.1.8). Catalysed by phosphate acetyltransferase: VN23_16400; phosphate acetyltransferase: VN23_05690.
2) Acetyl phosphate <=> Acetate. ATP + Acetate <=> ADP + Acetyl phosphate (R00315, EC 2.7.2.1). Catalysed by acetate kinase: VN23_16405, VN23_17370.

[Proline degradation, proline => glutamate (module M00970, complete in this genome)]
1) L-Proline <=> (S)-1-Pyrroline-5-carboxylate. L-Proline + Quinone <=> (S)-1-Pyrroline-5-carboxylate + Hydroquinone (R01253, EC 1.5.5.2). Catalysed by RHH-type transcriptional regulator, proline utilization regulon repressor / proline dehydrogenase / delta 1-pyrroline-5-carboxylate dehydrogenase: putA (VN23_13330).
2) (S)-1-Pyrroline-5-carboxylate <=> L-Glutamate 5-semialdehyde. L-Glutamate 5-semialdehyde <=> (S)-1-Pyrroline-5-carboxylate + H2O (R03314). Non-enzymatic.
3) L-Glutamate 5-semialdehyde <=> L-Glutamate. L-Glutamate 5-semialdehyde + NADP+ + H2O <=> L-Glutamate + NADPH + H+ (R13148, EC 1.2.1.88). Catalysed by RHH-type transcriptional regulator, proline utilization regulon repressor / proline dehydrogenase / delta 1-pyrroline-5-carboxylate dehydrogenase: putA.

[GDP-L-Fuc biosynthesis, GDP-Man => GDP-L-Fuc (module M01016, complete in this genome)]
1) GDP-mannose <=> GDP-4-dehydro-6-deoxy-D-mannose. GDP-mannose <=> GDP-4-dehydro-6-deoxy-D-mannose + H2O (R00888, EC 4.2.1.47). Catalysed by GDPmannose 4,6-dehydratase: VN23_20485.
2) GDP-4-dehydro-6-deoxy-D-mannose <=> GDP-L-fucose. GDP-L-fucose + NADP+ <=> GDP-4-dehydro-6-deoxy-D-mannose + NADPH + H+ (R05692, EC 1.1.1.271). Catalysed by GDP-L-fucose synthase: VN23_20495.

[KDO2-lipid A biosynthesis, Raetz pathway, LpxL-LpxM type (module M00060, partly present)]
1) UDP-N-acetyl-alpha-D-glucosamine <=> UDP-3-O-(3-hydroxytetradecanoyl)-N-acetylglucosamine. (3R)-3-Hydroxytetradecanoyl-[acyl-carrier protein] + UDP-N-acetyl-alpha-D-glucosamine <=> Acyl-carrier protein + UDP-3-O-(3-hydroxytetradecanoyl)-N-acetylglucosamine (R04567, EC 2.3.1.129). Catalysed by UDP-N-acetylglucosamine acyltransferase: VN23_05970.
2) UDP-3-O-(3-hydroxytetradecanoyl)-N-acetylglucosamine <=> UDP-3-O-(3-hydroxytetradecanoyl)-D-glucosamine. UDP-3-O-(3-hydroxytetradecanoyl)-N-acetylglucosamine + H2O <=> UDP-3-O-(3-hydroxytetradecanoyl)-D-glucosamine + Acetate (R04587, EC 3.5.1.108). Catalysed by UDP-3-O-[3-hydroxymyristoyl] N-acetylglucosamine deacetylase: VN23_16245.
3) UDP-3-O-(3-hydroxytetradecanoyl)-D-glucosamine <=> UDP-2,3-bis(3-hydroxytetradecanoyl)glucosamine. UDP-3-O-(3-hydroxytetradecanoyl)-D-glucosamine + (3R)-3-Hydroxytetradecanoyl-[acyl-carrier protein] <=> UDP-2,3-bis(3-hydroxytetradecanoyl)glucosamine + Acyl-carrier protein (R04550, EC 2.3.1.191). Catalysed by UDP-3-O-[3-hydroxymyristoyl] glucosamine N-acyltransferase: VN23_05960.
4) UDP-2,3-bis(3-hydroxytetradecanoyl)glucosamine <=> Lipid X. UDP-2,3-bis(3-hydroxytetradecanoyl)glucosamine + H2O <=> UMP + Lipid X (R04549, EC 3.6.1.54). Catalysed by UDP-2,3-diacylglucosamine hydrolase: VN23_14450.
5) UDP-2,3-bis(3-hydroxytetradecanoyl)glucosamine + Lipid X <=> Lipid A disaccharide. UDP-2,3-bis(3-hydroxytetradecanoyl)glucosamine + Lipid X <=> UDP + Lipid A disaccharide (R04606, EC 2.4.1.182). Catalysed by lipid-A-disaccharide synthase: VN23_05975.
6) Lipid A disaccharide <=> 2,3,2'3'-Tetrakis(3-hydroxytetradecanoyl)-D-glucosaminyl-1,6-beta-D-glucosamine 1,4'-bisphosphate. ATP + Lipid A disaccharide <=> ADP + 2,3,2'3'-Tetrakis(3-hydroxytetradecanoyl)-D-glucosaminyl-1,6-beta-D-glucosamine 1,4'-bisphosphate (R04657, EC 2.7.1.130). Catalysed by tetraacyldisaccharide 4'-kinase: VN23_10280.
7) 2,3,2'3'-Tetrakis(3-hydroxytetradecanoyl)-D-glucosaminyl-1,6-beta-D-glucosamine 1,4'-bisphosphate <=> 3-Deoxy-D-manno-octulosonyl-lipid IV(A). 2,3,2'3'-Tetrakis(3-hydroxytetradecanoyl)-D-glucosaminyl-1,6-beta-D-glucosamine 1,4'-bisphosphate + CMP-3-deoxy-D-manno-octulosonate <=> 3-Deoxy-D-manno-octulosonyl-lipid IV(A) + CMP (R04658, EC 2.4.99.12). Catalysed by 3-deoxy-D-manno-octulosonic-acid transferase: VN23_17795.
8) 3-Deoxy-D-manno-octulosonyl-lipid IV(A) <=> KDO2-lipid IVA. 3-Deoxy-D-manno-octulosonyl-lipid IV(A) + CMP-3-deoxy-D-manno-octulosonate <=> KDO2-lipid IVA + CMP (R05074, EC 2.4.99.13). Catalysed by 3-deoxy-D-manno-octulosonic-acid transferase: VN23_17795.
9) KDO2-lipid IVA <=> Lauroyl-KDO2-lipid IV(A). Dodecanoyl-[acyl-carrier protein] + KDO2-lipid IVA <=> Lauroyl-KDO2-lipid IV(A) + Acyl-carrier protein (R05146, EC 2.3.1.241). Catalysed by Kdo2-lipid IVA lauroyltransferase/acyltransferase: VN23_19940, VN23_19945.
10) Lauroyl-KDO2-lipid IV(A) <=> KDO2-lipid A. Reaction R05075. No gene is listed for this step.

[Methionine biosynthesis, aspartate => homoserine => methionine (module M00017, partly present)]
1) L-Aspartate <=> 4-Phospho-L-aspartate. Reaction R00480 (VN23_01270), as in step 1 of module M00016.
2) 4-Phospho-L-aspartate <=> L-Aspartate 4-semialdehyde. Reaction R02291 (VN23_03890, VN23_18870), as in step 2 of module M00016.
3) L-Aspartate 4-semialdehyde <=> L-Homoserine. Reaction R01773 (VN23_11445), as in step 3 of module M00018. Alternatively: Reaction R01775 (VN23_11445), as in step 3 of module M00018.
4) L-Homoserine <=> O-Succinyl-L-homoserine. Succinyl-CoA + L-Homoserine <=> CoA + O-Succinyl-L-homoserine (R01777, EC 2.3.1.46). Catalysed by homoserine O-acetyltransferase/O-succinyltransferase: metX (VN23_17545).
5) O-Succinyl-L-homoserine <=> L-Cystathionine. Reaction R03260. No gene is listed for this step.
6) From the product of step 3: L-Homoserine <=> O-Phospho-L-homoserine. Reaction R01771 (VN23_19055, VN23_18140), as in step 4 of module M00018.
7) O-Phospho-L-homoserine <=> L-Cystathionine. Reaction R13363. No gene is listed for this step.
8) L-Cystathionine <=> L-Homocysteine. L-Cystathionine + H2O <=> L-Homocysteine + Ammonia + Pyruvate (R01286, EC 4.4.1.13). Catalysed by cysteine-S-conjugate beta-lyase: VN23_11245.
9) L-Homocysteine <=> L-Methionine. 5-Methyltetrahydrofolate + L-Homocysteine <=> Tetrahydrofolate + L-Methionine (R00946, EC 2.1.1.13). Catalysed by 5-methyltetrahydrofolate--homocysteine methyltransferase: metH (VN23_17025). Alternatively: 5-Methyltetrahydropteroyltri-L-glutamate + L-Homocysteine <=> Tetrahydropteroyltri-L-glutamate + L-Methionine (R04405, EC 2.1.1.14). Catalysed by 5-methyltetrahydropteroyltriglutamate--homocysteine methyltransferase: VN23_01600.

[Cobalamin biosynthesis, cobyrinate a,c-diamide => cobalamin (module M00122, partly present)]
1) Cob(II)yrinate a,c diamide <=> Adenosyl cobyrinate a,c diamide. 2 ATP + 2 Cob(II)yrinate a,c diamide + [Reduced NADPH---hemoprotein reductase] <=> 2 Triphosphate + 2 Adenosyl cobyrinate a,c diamide + [Oxidized NADPH---hemoprotein reductase] (R12184, EC 2.5.1.17). Catalysed by cob(I)alamin adenosyltransferase: VN23_19660.
2) Adenosyl cobyrinate a,c diamide <=> Adenosyl cobyrinate hexaamide. Adenosyl cobyrinate a,c diamide + 4 L-Glutamine + 4 ATP + 4 H2O <=> Adenosyl cobyrinate hexaamide + 4 L-Glutamate + 4 Orthophosphate + 4 ADP (R05225, EC 6.3.5.10). Catalysed by adenosylcobyric acid synthase: VN23_19635.
3) Adenosyl cobyrinate hexaamide <=> Adenosyl cobinamide. ATP + Adenosyl cobyrinate hexaamide + (R)-1-Aminopropan-2-ol <=> ADP + Orthophosphate + Adenosyl cobinamide (R07302, EC 6.3.1.10). Catalysed by cobalamin biosynthesis protein CobC: VN23_19670; adenosylcobinamide-phosphate synthase: VN23_19675, VN23_20405.
4) Adenosyl cobinamide <=> Adenosyl cobinamide phosphate. Adenosyl cobinamide + ATP <=> Adenosyl cobinamide phosphate + ADP (R05221, EC 2.7.1.156). Catalysed by adenosylcobinamide kinase / adenosylcobinamide-phosphate guanylyltransferase: VN23_19680. Alternatively: Adenosyl cobinamide + GTP <=> Adenosyl cobinamide phosphate + GDP (R06558, EC 2.7.1.156). Catalysed by adenosylcobinamide kinase / adenosylcobinamide-phosphate guanylyltransferase: VN23_19680.
  Alternative to steps 3-4: Adenosyl cobyrinate hexaamide <=> Adenosyl cobinamide phosphate. Adenosyl cobyrinate hexaamide + D-1-Aminopropan-2-ol O-phosphate + ATP <=> Adenosyl cobinamide phosphate + ADP + Orthophosphate (R06529, EC 6.3.1.10). Catalysed by cobalamin biosynthesis protein CobC: VN23_19670; adenosylcobinamide-phosphate synthase: VN23_19675, VN23_20405.
5) Adenosyl cobinamide phosphate <=> Adenosine-GDP-cobinamide. Adenosyl cobinamide phosphate + GTP <=> Adenosine-GDP-cobinamide + Diphosphate (R05222, EC 2.7.7.62). Catalysed by adenosylcobinamide kinase / adenosylcobinamide-phosphate guanylyltransferase: VN23_19680.
6) New starting compound: Dimethylbenzimidazole <=> N1-(5-Phospho-alpha-D-ribosyl)-5,6-dimethylbenzimidazole. Nicotinate D-ribonucleotide + Dimethylbenzimidazole <=> Nicotinate + N1-(5-Phospho-alpha-D-ribosyl)-5,6-dimethylbenzimidazole + H+ (R04148, EC 2.4.2.21). Catalysed by nicotinate-nucleotide--dimethylbenzimidazole phosphoribosyltransferase: VN23_17780.
7) N1-(5-Phospho-alpha-D-ribosyl)-5,6-dimethylbenzimidazole <=> alpha-Ribazole. Reaction R04594. No gene is listed for this step.
8) Adenosine-GDP-cobinamide + alpha-Ribazole <=> Cobamide coenzyme. Cobamide coenzyme + GMP <=> Adenosine-GDP-cobinamide + alpha-Ribazole (R05223, EC 2.7.8.26). Catalysed by adenosylcobinamide-GDP ribazoletransferase: VN23_17770.

[Reductive citrate cycle (Arnon-Buchanan cycle) (module M00173, partly present)]
1) Acetyl-CoA <=> Pyruvate. Reaction R01196 or R10866. No gene is listed for this step.
2) Pyruvate <=> Phosphoenolpyruvate. ATP + Pyruvate + H2O <=> AMP + Phosphoenolpyruvate + Orthophosphate (R00199, EC 2.7.9.2). Catalysed by pyruvate, water dikinase: VN23_07895.
3) Phosphoenolpyruvate <=> Oxaloacetate. Orthophosphate + Oxaloacetate <=> H2O + Phosphoenolpyruvate + CO2 (R00345, EC 4.1.1.31). Catalysed by phosphoenolpyruvate carboxylase: VN23_13760.
4) Oxaloacetate <=> (S)-Malate. Reaction R00342 (VN23_10105), as in step 10 of module M00009.
